AGORA2 Helicobacter pylori GAMchJs117Ai: Pentose and glucuronate interconversions
Organism: Helicobacter pylori GAMchJs117Ai
5 reactions and 6 genes.
Reactions are grouped by the subsystem they have in other AGORA2 strains.

reaction | equation | compartment | EC | gene rule | PMID
L-arabinose isomerase | L-arabinose <-> L-Ribulose | cytoplasm | 5.3.1.4 | HMPREF1433_RS02555 | -
2-dehydro-3-deoxygluconokinase | 2-Dehydro-3-deoxy-D-gluconate + ATP -> 2-Dehydro-3-deoxy-D-gluconate 6-phosphate + ADP + H+ | cytoplasm | 2.7.1.178, 2.7.1.45 | HMPREF1433_RS04470 | -
D ribose aldose ketose isomerase | D-ribose <-> D-ribulose | cytoplasm | - | HMPREF1433_RS05385 | -
L-ribulose-5-phosphate 3-epimerase | L-Ribulose 5-phosphate <-> L-Xylulose 5-phosphate | cytoplasm | - | 1159061.3.1098_38.peg | -
xylose isomerase | aldehydo-D-xylose <-> D-xylulose | cytoplasm | 5.3.1.5 | HMPREF1433_RS03545 or WP_001975134.1 | -